Glutamate metabolism in Acinetobacter pittii CIP 70 29
Subsystem of AGORA2 Acinetobacter pittii CIP 70 29, a genome-scale metabolic model of Acinetobacter pittii CIP 70 29, version 2.01. It holds 13 reactions and 17 genes.

1. D-Glutamate hydro-lyase (cyclizing)
   D-Glutamate <=> 5-Oxo-D-proline + H2O  (cytosol)
   Genes: WP_002049199.1 or F928_RS07490

2. glutamate racemase, EC 5.1.1.3
   D-Glutamate <=> L-glutamate  (cytosol)
   Genes: 1217672.3.1210.peg or 1217672.3.1530.peg

3. L-Alanine Transaminase, EC 2.6.1.2
   2-Oxoglutarate + L-alanine <=> L-glutamate + Pyruvate  (cytosol)
   Genes: 1217672.3.2295.peg

4. ATP:L-glutamate 1-phosphotransferase
   ATP + L-glutamate + H+ <=> ADP + L-Glutamyl 1-phosphate  (cytosol)
   Genes: F928_RS13895 or WP_005076283.1

5. Glutamine Synthetase, EC 6.3.1.2
   ATP + L-glutamate + Ammonium => ADP + L-glutamine + H+ + phosphate  (cytosol)
   Genes: 1217672.3.2427_18.peg

6. glutaminase, EC 1.4.1.13, 1.4.7.1, 3.5.1.2, 3.5.1.38, 4.3.3.6, 6.3.4.2, 6.3.5.2, 6.3.5.4, 6.3.5.5
   L-glutamine + H2O => L-glutamate + Ammonium  (cytosol)
   Genes: 1217672.3.3390.peg

7. glutamate dehydrogenase (NAD), EC 1.4.1.4
   L-glutamate + H2O + NAD+ => 2-Oxoglutarate + H+ + NADH + Ammonium  (cytosol)
   Genes: 1217672.3.935.peg

8. 4-aminobutyrate transaminase, EC 2.6.1.19
   4-Aminobutanoate + 2-Oxoglutarate => L-glutamate + Succinic semialdehyde  (cytosol)
   Genes: F928_RS17770

9. glutamate dehydrogenase (NADP), EC 1.4.1.4
   L-glutamate + H2O + NADP+ <=> 2-Oxoglutarate + H+ + NADPH + Ammonium  (cytosol)
   Genes: 1217672.3.3455_8.peg or 1217672.3.935.peg

10. L-Glutamate:NADP+ oxidoreductase (transaminating), EC 1.4.1.13
   2 L-glutamate + NADP+ <=> 2-Oxoglutarate + L-glutamine + H+ + NADPH  (cytosol)
   Genes: F928_RS17265 and F928_RS17270

11. glutamate synthase (NADH2), EC 1.4.1.13
   2-Oxoglutarate + L-glutamine + H+ + NADH => 2 L-glutamate + NAD+  (cytosol)
   Genes: 1217672.3.988_2.peg or 1217672.3.989_1.peg

12. 1-pyrroline-5-carboxylate dehydrogenase, EC 1.5.1.12
   1-Pyrroline-5-carboxylate + 2 H2O + NAD+ => L-glutamate + H+ + NADH  (cytosol)
   Genes: F928_RS13975

13. 1-pyrroline-5-carboxylate dehydrogenase, EC 1.5.1.12
   L-Glutamate 5-semialdehyde + H2O + NAD+ => L-glutamate + 2 H+ + NADH  (cytosol)
   Genes: F928_RS13975